One subsystem of SRR9220787.asm1 (Gibbons-Lab/2021_microbiome_course_data), a genome-scale metabolic model of an organism or community that the file does not name: 3 reactions and 2 genes.
The model file names no subsystems; reactions are grouped by the subsystem or pathway that their identifiers have in BiGG, VMH, KEGG or MetaCyc, so a group may be only a fragment of its pathway.

1. CT6PT
   CTP + D-Tagatose 6-phosphate → CDP + H+ + D-Tagatose 1,6-biphosphate  (cytosol)
   Genes: k141_17_68

2. Galactose 1 phosphate uridylyltransferase, EC 2.7.7.10, 2.7.7.64
   Alpha-D-Galactose 1-phosphate + H+ + UTP ⇌ Diphosphate + UDPgalactose  (cytosol)
   Genes: k141_70_223

3. UT6PT
   D-Tagatose 6-phosphate + UTP → H+ + D-Tagatose 1,6-biphosphate + UDP  (cytosol)
   Genes: k141_17_68

Subsystem: Galactose metabolism